One subsystem of Path2Models BMID000000140939, a genome-scale metabolic model of Lactobacillus johnsonii (strain CNCM I-12250 / La1 / NCC 533): 3 reactions and 4 genes.
The model assigns no subsystems; reactions are grouped by the KEGG pathway of their KEGG reaction, so a group may be only a fragment of its pathway. Arrows are two-way because the pipeline did not curate directions.

reaction | equation | compartment | EC | gene rule | PMID
L-Glutamate:ammonia ligase (ADP-forming) | H(+) + L-glutamine zwitterion + ADP + phosphate <=> NH4(+) + ATP + L-glutamate | intracellular | 6.3.1.2 | LJ1614 or LJ0713 or MetaCyc_GJN3_1430_MONOMER | -
L-glutamate:NAD+ oxidoreductase (transaminating) | H(+) + NADH(2-) + 2-oxoglutarate + L-glutamine zwitterion <=> NAD(+) + 2 L-glutamate | intracellular | 1.4.1.14 | LJ0135 | -
L-Glutamate:NADP+ oxidoreductase (transaminating) | H(+) + 2-oxoglutarate + L-glutamine zwitterion + NADPH <=> NADP(+) + 2 L-glutamate | intracellular | 1.4.1.13 | LJ0135 | -

Subsystem: Nitrogen metabolism